Cardiolipin Biosynthesis CL(16:1(9Z)/18:1(9Z)/22:5(7Z,10Z,13Z,16Z,19Z)/22:5(4Z,7Z,10Z,13Z,16Z)) (SMP0027728, PW028605)

Organism: Homo sapiens
Category: Metabolite Pathway / Metabolic

Reactions and transport:
1. NADH + Dihydroxyacetone phosphate + Hydrogen Ion => NAD + Glycerol 3-phosphate; catalyst: Glycerol-3-phosphate dehydrogenase [NAD(+)], cytoplasmic (GPD1)
2. Palmitoleyl-CoA + Glycerol 3-phosphate => Coenzyme A + LPA(16:1(9Z)/0:0); catalyst: Glycerol-3-phosphate acyltransferase 1, mitochondrial (GPAM)
3. LPA(16:1(9Z)/0:0) + Oleoyl-CoA => PA(16:1(9Z)/18:1(9Z)) + Coenzyme A; catalyst: 1-acyl-sn-glycerol-3-phosphate acyltransferase epsilon (AGPAT5)
4. PA(16:1(9Z)/18:1(9Z)) + Cytidine triphosphate => Pyrophosphate + CDP-DG(16:1(9Z)/18:1(9Z)); catalyst: Phosphatidate cytidylyltransferase 2 (CDS2); EC 2.7.7.41
5. Glycerol 3-phosphate + CDP-DG(16:1(9Z)/18:1(9Z)) => Cytidine monophosphate + PGP(16:1(9Z)/18:1(9Z)); catalyst: CDP-diacylglycerol--glycerol-3-phosphate 3-phosphatidyltransferase, mitochondrial (PGS1); EC 2.7.8.5
6. Water + PGP(16:1(9Z)/18:1(9Z)) => PG(16:1(9Z)/18:1(9Z)) + Phosphate; catalyst: Phosphatidylglycerophosphatase and protein-tyrosine phosphatase 1 (PTPMT1)
7. PG(16:1(9Z)/18:1(9Z)) + CDP-DG(22:5(7Z,10Z,13Z,16Z,19Z)/22:5(4Z,7Z,10Z,13Z,16Z)) => Cytidine monophosphate + CL(16:1(9Z)/18:1(9Z)/22:5(7Z,10Z,13Z,16Z,19Z)/22:5(4Z,7Z,10Z,13Z,16Z)); catalyst: Cardiolipin synthase (CRLS1)

Linked pathways:
Glycolysis via Dihydroxyacetone phosphate

Proteins:
Phosphatidate cytidylyltransferase 2 (CDS2, O95674); Cardiolipin synthase (CRLS1, Q9UJA2); CDP-diacylglycerol--glycerol-3-phosphate 3-phosphatidyltransferase, mitochondrial (PGS1, Q32NB8); Glycerol-3-phosphate acyltransferase 1, mitochondrial (GPAM, Q9HCL2); Glycerol-3-phosphate dehydrogenase [NAD(+)], cytoplasmic (GPD1, P21695); Phosphatidylglycerophosphatase and protein-tyrosine phosphatase 1 (PTPMT1, Q8WUK0); 1-acyl-sn-glycerol-3-phosphate acyltransferase epsilon (AGPAT5, Q9NUQ2)

Metabolites:
CDP-DG(16:1(9Z)/18:1(9Z)); CDP-DG(22:5(7Z,10Z,13Z,16Z,19Z)/22:5(4Z,7Z,10Z,13Z,16Z)); CL(16:1(9Z)/18:1(9Z)/22:5(7Z,10Z,13Z,16Z,19Z)/22:5(4Z,7Z,10Z,13Z,16Z)); Coenzyme A; Cytidine monophosphate; Cytidine triphosphate; Dihydroxyacetone phosphate; Glycerol 3-phosphate; Hydrogen Ion; LPA(16:1(9Z)/0:0); NAD; NADH; Oleoyl-CoA; PA(16:1(9Z)/18:1(9Z)); PG(16:1(9Z)/18:1(9Z)); PGP(16:1(9Z)/18:1(9Z)); Palmitoleyl-CoA; Phosphate; Pyrophosphate; Water

Summary:
Cardiolipin (CL) is an important component of the inner mitochondrial membrane where it constitutes about 20% of the total lipid composition. It is essential for the optimal function of numerous enzymes that are involved in mitochondrial energy metabolism. (Wikipedia) Cardiolipin biosynthesis occurs mainly in the mitochondria, but there also exists an alternative synthesis route for CDP-diacylglycerol that takes place in the endoplasmic reticulum. This second route may supplement this pathway. All membrane-localized enzymes are coloured dark green in the image. First, dihydroxyacetone phosphate (or glycerone phosphate) from glycolysis is used by the cytosolic enzyme glycerol-3-phosphate dehydrogenase [NAD(+)] to synthesize sn-glycerol 3-phosphate. Second, the mitochondrial outer membrane enzyme glycerol-3-phosphate acyltransferase esterifies an acyl-group to the sn-1 position of sn-glycerol 3-phosphate to form 1-acyl-sn-glycerol 3-phosphate (lysophosphatidic acid or LPA). Third, the enzyme 1-acyl-sn-glycerol-3-phosphate acyltransferase converts LPA into phosphatidic acid (PA or 1,2-diacyl-sn-glycerol 3-phosphate) by esterifying an acyl-group to the sn-2 position of the glycerol backbone. PA is then transferred to the inner mitochondrial membrane to continue cardiolipin synthesis. Fourth, magnesium-dependent phosphatidate cytidylyltransferase catalyzes the conversion of PA into CDP-diacylglycerol. Fifth, CDP-diacylglycerol--glycerol-3-phosphate 3-phosphatidyltransferase synthesizes phosphatidylglycerophosphate (PGP). Sixth, phosphatidylglycerophosphatase and protein-tyrosine phosphatase dephosphorylates PGP to form phosphatidylglycerol (PG). Last, cardiolipin synthase catalyzes the synthesis of cardiolipin by transferring a phosphatidyl group from a second CDP-diacylglycerol to PG. It requires a divalent metal cation cofactor.

References:
PMID 16678169, PMID 21173190, PMID 22409430, PMID 18238778, PMID 16460752, PMID 24549054, PMID 7772607, PMID 14702039, PMID 17974005